AGORA2 Acinetobacter lwoffii NCTC 5866: Benzoate degradation
Organism: Acinetobacter lwoffii NCTC 5866
11 reactions and 10 genes.

1. 2-Oxo-2,5-dihydrofuran-5-acetate delta3-delat2-isomerase, EC 5.3.3.4
   Muconolactone <=> 5-Oxo-4,5-dihydrofuran-2-acetate  (cytosol)
   Genes: P800_RS05210
   MetaNetX MNXR3657

2. 3-oxoadipate enol-lactone hydrolase, EC 3.1.1.24
   5-Oxo-4,5-dihydrofuran-2-acetate + Water => 3-Oxoadipate + proton  (cytosol)
   Genes: P800_RS05260
   MetaNetX MNXR4008

3. benzoate 1,2-dioxygenase, EC 1.14.12.10
   benzoate + proton + Nicotinamide adenine dinucleotide - reduced + O2 => cis-1,2-dihydroxycyclohexa-3,5-diene-1-carboxylate + Nicotinamide adenine dinucleotide  (cytosol)
   Genes: P800_RS05225 or P800_RS05220
   MetaNetX MNXR986

4. 1,2-dihydrodihydroxybenzoate dehydrogenase, EC 1.3.1.25
   cis-1,2-dihydroxycyclohexa-3,5-diene-1-carboxylate + Nicotinamide adenine dinucleotide => Catechol + Carbon dioxide + proton + Nicotinamide adenine dinucleotide - reduced  (cytosol)
   Genes: P800_RS05235
   MetaNetX MNXR989

5. catechol 1,2-dioxygenase, EC 1.13.11.1
   Catechol + O2 => cis,cis-Muconate + proton  (cytosol)
   Genes: (catA [WP_004647038.1] or P800_RS05215) or (P800_RS05215 or catA [WP_004647038.1])
   MetaNetX MNXR1048

6. muconate cycloisomerase, EC 5.5.1.1
   cis,cis-Muconate + proton <=> mucolactone  (cytosol)
   Genes: P800_RS05205
   MetaNetX MNXR3656

7. Benzoate 1,2-dioxygenase, NADP, EC 1.14.12.10
   benzoate + proton + Nicotinamide adenine dinucleotide phosphate - reduced + O2 => cis-1,2-dihydroxycyclohexa-3,5-diene-1-carboxylate + Nicotinamide adenine dinucleotide phosphate  (cytosol)
   Genes: P800_RS05225 or P800_RS05220
   MetaNetX MNXR16233

8. 4-carboxymuconolactone decarboxylase, EC 4.1.1.44
   2-Carboxy-2,5-dihydro-5-oxofuran-2-acetate + proton => 5-Oxo-4,5-dihydrofuran-2-acetate + Carbon dioxide  (cytosol)
   Genes: P800_RS02435 or trpC [WP_004646398.1]
   MetaNetX MNXR228

9. catechol:oxygen 1,2-oxidoreductase
   3-Chlorocatechol + O2 <=> 2-Chloro-cis,cis-muconate + 2 proton  (cytosol)
   Genes: P800_RS05215 or catA [WP_004647038.1]

10. catechol:oxygen 1,2-oxidoreductase
   O2 + 3,4,6-Trichlorocatechol <=> 2 proton + 2,3,5-Trichloro-cis,cis-muconate  (cytosol)
   Genes: P800_RS05215 or catA [WP_004647038.1]

11. catechol 1,2-dioxygenase
   4-Chlorocatechol + O2 <=> 3-Chloro-cis,cis-muconate + 2 proton  (cytosol)
   Genes: catA [WP_004647038.1] or P800_RS05215

Genes: P800_RS05210, P800_RS05225, P800_RS05220, P800_RS05235, catA, P800_RS05215, P800_RS02435, trpC, P800_RS05205, P800_RS05260